One subsystem of Oxford Tomato Core Model (cropsinsilico/ODE_FBA_Photosynthesis2021), a genome-scale metabolic model of an organism or community that the file does not name: 3 reactions.

- 2 H2O [plastid] + 2 PLASTOQUINONE [plastid] + 4 H+ [plastid] + 4 Photon [plastid] → 4 H+ [thylakoid] + 2 PLASTOQUINOL_1 [plastid] + OXYGEN-MOLECULE [plastid]. PSII-RXN:NIL, no gene assigned.
- 2 Reduced_ferredoxins + H+ + NADP ⇌ 2 Oxidized_ferredoxins + NADPH in the plastid. 1.18.1.2-RXN:Ferredoxin--NADP(+) reductase, no gene assigned.
- Photon + Oxidized_ferredoxins + Plastocyanin_Reduced → Reduced_ferredoxins + Oxidized_Plastocyanins in the plastid. RXN490-3650:NIL, no gene assigned.

Subsystem: photosynthesis light reactions